Gut microbiome atlas model msp_1570: Peptidoglycan biosynthesis
Organism: Porphyromonas asaccharolytica (metagenomic species pangenome msp_1570)
7 reactions.
The model file names no subsystems; reactions are grouped by the subsystem or pathway that their identifiers have in BiGG, VMH, KEGG or MetaCyc, so a group may be only a fragment of its pathway.

- ATP + Ala-Ala + UDP-N-acetylmuramoyl-L-alanyl-D-glutamyl-L-lysine -> ADP + Phosphate + H+ + UDP-N-acetylmuramoyl-L-alanyl-D-glutamyl-L-lysyl-D-alanyl-D-alanine in the cytosol. UDP-N-acetylmuramoyl-L-alanyl-D-glutamyl-L-lysine:alanyl-D-alanine (EC 6.3.2.10), no gene assigned.
- ATP + Ala-Ala + UDP-N-acetylmuramoyl-L-alanyl-gamma-D-glutamyl-L-lysine -> ADP + Phosphate + H+ + UDPMurAc(oyl-L-Ala-D-gamma-Glu-L-Lys-D-Ala-D-Ala) in the cytosol. UDP-N-acetylmuramoyl-L-alanyl-D-glutamyl-L-lysine:alanyl-D-alanine (EC 6.3.2.10), no gene assigned.
- Undecaprenylphosphate + UDPMurAc(oyl-L-Ala-D-gamma-Glu-L-Lys-D-Ala-D-Ala) <-> UMP + MurAc(oyl-L-Ala-D-gamma-Glu-L-Lys-D-Ala-D-Ala)-diphospho- undecaprenol in the cytosol. UDPMurAc(oyl-L-Ala-D-gamma-Glu-L-Lys-D-Ala-D-Ala):undecaprenyl- (EC 2.7.8.13), no gene assigned.
- Undecaprenylphosphate + UDP-N-acetylmuramoyl-L-alanyl-D-glutamyl-6-carboxy-L-lysyl-D-alanyl- D-alanine <-> UMP + Undecaprenyl-diphospho-N-acetylmuramoyl-L-alanyl-D-glutamyl-meso-2-6-diaminopimeloyl-D-alanyl-D-alanine in the cytosol. UDPMurAc(oyl-L-Ala-D-gamma-Glu-L-Lys-D-Ala-D-Ala):undecaprenyl- (EC 2.7.8.13), no gene assigned.
- UDP-N-acetylglucosamine + Undecaprenyl-diphospho-N-acetylmuramoyl-L-alanyl-D-glutamyl-meso-2-6-diaminopimeloyl-D-alanyl-D-alanine <-> UDP + Undecaprenyl-diphospho-N-acetylmuramoyl--N-acetylglucosamine-L-ala-D-glu-meso-2-6-diaminopimeloyl-D-ala-D-ala in the cytosol. UDP-N-acetylglucosamine-N-acetylmuramyl-(pentapeptide)pyrophosphoryl-undecaprenol N-acetylglucosamine transferase (EC 2.4.1.227), no gene assigned.
- UDP-N-acetylglucosamine + MurAc(oyl-L-Ala-D-gamma-Glu-L-Lys-D-Ala-D-Ala)-diphospho- undecaprenol <-> UDP + Undecaprenyl-diphospho-N-acetylmuramoyl-(N-acetylglucosamine)-L-alanyl-gamma-D-glutamyl-L-lysyl-D-alanyl-D-alanine in the cytosol. UDP-N-acetylglucosamine-N-acetylmuramyl-(pentapeptide)pyrophosphoryl-undecaprenol N-acetylglucosamine transferase (EC 2.4.1.227), no gene assigned.
- H2O + Bactoprenyl diphosphate -> Phosphate + H+ + Undecaprenylphosphate in the cytosol. Undecaprenyl-diphosphate phosphohydrolase (EC 3.6.1.27), no gene assigned.